Pentose phosphate pathway in an organism or community that the file does not name
Subsystem of lane122s000600_bin.4.o (franciscozorrilla/soil_auxo), a genome-scale metabolic model of an organism or community that the file does not name. It holds 10 reactions and 8 genes.
The model file names no subsystems; reactions are grouped by the subsystem or pathway that their identifiers have in BiGG, VMH, KEGG or MetaCyc, so a group may be only a fragment of its pathway.

- D-Glucose 6-phosphate + NADP+ <-> 6-phospho-D-glucono-1,5-lactone + H+ + NADPH in the cytosol. Glucose 6-phosphate dehydrogenase (EC 1.1.1.363, 1.1.1.49), encoded by k141_108625_flag_1_multi_5_0000_len_3345_4 or k141_70754_flag_1_multi_2_0000_len_2207_3.
- 6-phospho-D-glucono-1,5-lactone + H2O -> 6-Phospho-D-gluconate + H+ in the cytosol. 6-phosphogluconolactonase (EC 3.1.1.31), no gene assigned.
- 6-Phospho-D-gluconate -> 2-Dehydro-3-deoxy-D-gluconate 6-phosphate + H2O in the cytosol. 6-phosphogluconate dehydratase (EC 4.2.1.12), encoded by k141_425202_flag_1_multi_4_9315_len_5385_2.
- 2-Dehydro-3-deoxy-D-gluconate 6-phosphate -> Glyceraldehyde 3-phosphate + Pyruvate in the cytosol. 2-dehydro-3-deoxy-phosphogluconate aldolase (EC 4.1.2.14, 4.1.2.55), encoded by k141_425202_flag_1_multi_4_9315_len_5385_3.
- Glyceraldehyde 3-phosphate + Sedoheptulose 7-phosphate <-> D-Erythrose 4-phosphate + D-Fructose 6-phosphate in the cytosol. Transaldolase (EC 2.2.1.2), no gene assigned.
- D-Erythrose 4-phosphate + D-Xylulose 5-phosphate <-> D-Fructose 6-phosphate + Glyceraldehyde 3-phosphate in the cytosol. Transketolase (EC 2.2.1.1), encoded by k141_64714_flag_1_multi_6_0000_len_13196_9.
- Alpha-D-Ribose 5-phosphate + D-Xylulose 5-phosphate <-> Glyceraldehyde 3-phosphate + Sedoheptulose 7-phosphate in the cytosol. Transketolase (EC 2.2.1.1), encoded by k141_64714_flag_1_multi_6_0000_len_13196_9.
- D-Glucose 6-phosphate <-> Beta D glucose 6 phosphate in the cytosol. Glucose 6 phosphate isomerase (EC 5.1.3.15, 5.3.1.9), encoded by k141_539365_flag_1_multi_4_0000_len_8815_3.
- Alpha-D-Ribose 5-phosphate <-> D-Ribulose 5-phosphate in the cytosol. Ribose-5-phosphate isomerase (EC 5.3.1.6), encoded by k141_219973_flag_1_multi_5_0000_len_13833_2.
- D-Ribulose 5-phosphate <-> D-Xylulose 5-phosphate in the cytosol. Ribulose 5-phosphate 3-epimerase (EC 5.1.3.1), encoded by k141_122401_flag_0_multi_4_9823_len_30835_19.

Genes: k141_425202_flag_1_multi_4_9315_len_5385_3, k141_425202_flag_1_multi_4_9315_len_5385_2, k141_108625_flag_1_multi_5_0000_len_3345_4, k141_70754_flag_1_multi_2_0000_len_2207_3, k141_539365_flag_1_multi_4_0000_len_8815_3, k141_122401_flag_0_multi_4_9823_len_30835_19, k141_219973_flag_1_multi_5_0000_len_13833_2, k141_64714_flag_1_multi_6_0000_len_13196_9